KBase model GCF_000183135.1: Propanoate metabolism
Organism: Paludibacter propionicigenes WB4
4 reactions and 6 genes.
The model file names no subsystems; reactions are grouped by the subsystem or pathway that their identifiers have in BiGG, VMH, KEGG or MetaCyc, so a group may be only a fragment of its pathway.

- H+ + D-methylmalonyl-CoA → CO2 + Propionyl-CoA in the cytosol. (S)-methylmalonyl-CoA carboxy-lyase (propanoyl-CoA-forming) (EC 4.1.1.41, 4.1.1.94, 7.2.4.3), encoded by PALPR_RS06330 or PALPR_RS01950.
- Phosphate + Propionyl-CoA ⇌ CoA + Propionyl phosphate in the cytosol. propanoyl-CoA:phosphate propanoyltransferase (EC 2.3.1.-, 2.3.1.222, 2.3.1.8), encoded by PALPR_RS10355.
- ATP + Propionate ⇌ ADP + Propionyl phosphate in the cytosol. ATP:propanoate phosphotransferase (EC 2.7.2.1, 2.7.2.15), encoded by PALPR_RS10340 and PALPR_RS10345.
- Glycerone-phosphate → Phosphate + 2-Oxopropanal in the cytosol. glycerone-phosphate phosphate-lyase (methylglyoxal-forming) (EC 4.2.3.3), encoded by PALPR_RS04185.